AGORA2 Acinetobacter pittii CIP 70 29: Pentose and glucuronate interconversions
Organism: Acinetobacter pittii CIP 70 29
10 reactions and 14 genes.

1. 2,5-dioxopentanoate:NADP+ 5-oxidoreductase, EC 1.2.1.3, 1.2.1.26
   2,5-Dioxopentanoate + Water + Nicotinamide adenine dinucleotide phosphate <=> 2-Oxoglutarate + 2 proton + Nicotinamide adenine dinucleotide phosphate - reduced  (cytosol)
   Genes: F928_RS16270 or F928_RS09960

2. arabinose-5-phosphate isomerase, EC 5.3.1.13
   D-ribulose 5-phosphate(2-) <=> D-Arabinose 5-phosphate  (cytosol)
   Genes: F928_RS15600

3. L-arabinose isomerase, EC 5.3.1.4
   L-arabinose <=> L-Ribulose  (cytosol)
   Genes: F928_RS11965

4. D ribose aldose ketose isomerase
   D-ribose <=> D-ribulose  (cytosol)
   Genes: F928_RS04665

5. D-Galactono-1,4-lactone hydroxyacylhydrolase
   gamma-D-Galactonolactone + Water <=> D-Galactonate + proton  (cytosol)
   Genes: WP_002120328.1

6. L-ribulose-5-phosphate 3-epimerase, EC 5.1.3.22, 5.-.-.-
   L-Ribulose 5-phosphate <=> L-Xylulose 5-phosphate  (cytosol)
   Genes: 1217672.3.3119_38.peg

7. L-ribulose-phosphate 4-epimerase, EC 5.1.3.4
   L-Ribulose 5-phosphate <=> D-xylulose 5-phosphate(2-)  (cytosol)
   Genes: WP_002119135.1

8. UDP-4-deoxy-4-formamido-L-arabinose:undecaprenyl-phosphate 4-deoxy-4-formamido-L-arabinosyltransferase
   Uridine 5-diphospho-beta-(4-deoxy-4-formamido-L-arabinose) + Undecaprenyl phosphate <=> Undecaprenyl phosphate alpha-L-Ara4FN + UDP  (cytosol)
   Genes: F928_RS12700

9. UDPglucoseNAD+ oxidoreductase, EC 1.1.1.22
   Water + 2 Nicotinamide adenine dinucleotide + UDPglucose <=> 3 proton + 2 Nicotinamide adenine dinucleotide - reduced + UDP-D-glucuronate  (cytosol)
   Genes: F928_RS21475 or F928_RS21545 or F928_RS21530

10. xylose isomerase, EC 5.3.1.5
   aldehydo-D-xylose <=> D-xylulose  (cytosol)
   Genes: WP_002120828.1 or F928_RS21470